# Propanoate metabolism - Listeria monocytogenes CFSAN006122
KEGG pathway lmv00640
Organism: Listeria monocytogenes CFSAN006122 (Prokaryotes > Bacteria > Bacilli > Listeria)
Genes are placed on KEGG's reference pathway by orthology. The organism may not use every step.
Class: Metabolism > Carbohydrate metabolism

Reactions
  3-Oxopropanoate => Acetyl-CoA. 3-Oxopropanoate + CoA + NAD+ <=> Acetyl-CoA + CO2 + NADH + H+ (R00705, EC 1.2.1.18, 1.2.1.27). Catalysed by malonate-semialdehyde dehydrogenase (acetylating) / methylmalonate-semialdehyde dehydrogenase: mmsA (Y193_13880).
  3-Oxopropanoate => Acetyl-CoA. 3-Oxopropanoate + CoA + NADP+ <=> Acetyl-CoA + CO2 + NADPH + H+ (R00706, EC 1.2.1.18). Catalysed by malonate-semialdehyde dehydrogenase (acetylating) / methylmalonate-semialdehyde dehydrogenase: mmsA.
  Oxaloacetate + Propanoyl-CoA <=> 2-Methylcitrate. 2-Methylcitrate + CoA <=> Propanoyl-CoA + Oxaloacetate + H2O (R00931, EC 2.3.3.5). Catalysed by 2-methylcitrate synthase: citZ (Y193_07865).
  (Z)-But-2-ene-1,2,3-tricarboxylate <=> (2S,3R)-3-Hydroxybutane-1,2,3-tricarboxylate. (2S,3R)-3-Hydroxybutane-1,2,3-tricarboxylate <=> (Z)-But-2-ene-1,2,3-tricarboxylate + H2O (R04425, EC 4.2.1.99). Catalysed by aconitate hydratase A / 2-methylisocitrate dehydratase: acnA (Y193_07500).
  Propanoyl-CoA <=> Propionyladenylate. Propionyladenylate + CoA <=> AMP + Propanoyl-CoA (R00926, EC 6.2.1.1). Catalysed by acetyl-CoA synthetase: Y193_01985.
  Propionyladenylate <=> Propanoate. ATP + Propanoate <=> Diphosphate + Propionyladenylate (R01354, EC 6.2.1.1). Catalysed by acetyl-CoA synthetase: Y193_01985.
  Propanoyl phosphate <=> Propanoyl-CoA. Propanoyl-CoA + Orthophosphate <=> Propanoyl phosphate + CoA (R00921, EC 2.3.1.222, 2.3.1.8). Catalysed by phosphate acetyltransferase: pta (Y193_05010); phosphate propanoyltransferase: pduL (Y193_09935).
  2-Oxobutanoate <=> Propanoyl-CoA. 2-Oxobutanoate + CoA <=> Propanoyl-CoA + Formate (R06987, EC 2.3.1.54). Catalysed by formate C-acetyltransferase: pflB (Y193_05970), pflB (Y193_08675).
  Thiamin diphosphate + 2-Oxobutanoate => 2-(alpha-Hydroxypropyl)thiamine diphosphate. 2-Oxobutanoate + Thiamin diphosphate <=> 2-(alpha-Hydroxypropyl)thiamine diphosphate + CO2 (R10996, EC 1.2.4.4). Catalysed by 2-oxoisovalerate dehydrogenase E1 component subunit alpha: Y193_08850; 2-oxoisovalerate dehydrogenase E1 component subunit beta: Y193_08845.
  2-(alpha-Hydroxypropyl)thiamine diphosphate + Enzyme N6-(lipoyl)lysine <=> Enzyme N6-(S-propyldihydrolipoyl)lysine + Thiamin diphosphate (R10997, EC 1.2.4.4). Catalysed by 2-oxoisovalerate dehydrogenase E1 component subunit alpha: Y193_08850; 2-oxoisovalerate dehydrogenase E1 component subunit beta: Y193_08845.
  Enzyme N6-(S-propyldihydrolipoyl)lysine => Enzyme N6-(dihydrolipoyl)lysine + Propanoyl-CoA. Propanoyl-CoA + Enzyme N6-(dihydrolipoyl)lysine <=> CoA + Enzyme N6-(S-propyldihydrolipoyl)lysine (R10998, EC 2.3.1.168). Catalysed by 2-oxoisovalerate dehydrogenase E2 component (dihydrolipoyl transacylase): Y193_08840.
  Enzyme N6-(dihydrolipoyl)lysine => Enzyme N6-(lipoyl)lysine. Enzyme N6-(dihydrolipoyl)lysine + NAD+ <=> Enzyme N6-(lipoyl)lysine + NADH + H+ (R07618, EC 1.8.1.4). Catalysed by dihydrolipoyl dehydrogenase: lpdA (Y193_08855), lpdA (Y193_10465).
  Propanoate <=> Propanoyl-CoA. Acetyl-CoA + Propanoate <=> Acetate + Propanoyl-CoA (R00928, EC 2.8.3.1). Catalysed by propionate CoA-transferase: Y193_04630.
  Propanoate <=> Propanoyl phosphate. ATP + Propanoate <=> ADP + Propanoyl phosphate (R01353, EC 2.7.2.1). Catalysed by acetate kinase: Y193_07795, Y193_09895.
  Propenoyl-CoA => Propanoyl-CoA. Propanoyl-CoA + NADP+ <=> Propenoyl-CoA + NADPH + H+ (R00919, EC 1.3.1.-). Catalysed by acrylyl-CoA reductase (NADPH): Y193_11925.
  Acetyl-CoA => Malonyl-CoA. ATP + Acetyl-CoA + HCO3- <=> ADP + Orthophosphate + Malonyl-CoA (R00742, EC 6.4.1.2). Catalysed by acetyl-CoA carboxylase, biotin carboxylase subunit: accC (Y193_08925); acetyl-CoA carboxylase carboxyl transferase subunit alpha: Y193_07840; acetyl-CoA carboxylase carboxyl transferase subunit beta: Y193_07835; acetyl-CoA carboxylase biotin carboxyl carrier protein: accB (Y193_08930).
  (S)-Methylmalonate semialdehyde => Propanoyl-CoA. (S)-Methylmalonate semialdehyde + CoA + NAD+ <=> Propanoyl-CoA + CO2 + NADH + H+ (R00935, EC 1.2.1.27). Catalysed by malonate-semialdehyde dehydrogenase (acetylating) / methylmalonate-semialdehyde dehydrogenase: mmsA.
  2-Hydroxybutanoic acid <=> 2-Oxobutanoate. 2-Hydroxybutanoic acid + NAD+ <=> 2-Oxobutanoate + NADH + H+ (R01000, EC 1.1.1.27). Catalysed by L-lactate dehydrogenase: Y193_00165, Y193_07350, Y193_08035.
  Glycerone phosphate => Methylglyoxal. Glycerone phosphate <=> Methylglyoxal + Orthophosphate (R01016, EC 4.2.3.3). Catalysed by methylglyoxal synthase: mgsA (Y193_06025).
  Methylglyoxal => Hydroxyacetone. Methylglyoxal + NADPH + H+ <=> Hydroxyacetone + NADP+ (R02528, EC 1.1.1.-). Catalysed by NADP-dependent alcohol dehydrogenase: Y193_12965.
  (S)-Lactaldehyde <=> Methylglyoxal. (S)-Lactaldehyde + NADP+ <=> Methylglyoxal + NADPH + H+ (R02260, EC 1.1.1.283). Catalysed by methylglyoxal/glyoxal reductase: Y193_11655.
  Propane-1,2-diol => Propanal. Propane-1,2-diol <=> Propanal + H2O (R02376, EC 4.2.1.28). Catalysed by propanediol dehydratase large subunit: Y193_09970; propanediol dehydratase medium subunit: Y193_09965; propanediol dehydratase small subunit: Y193_09960.
  Propanal => Propane-1-ol. Propane-1-ol + NAD+ <=> Propanal + NADH + H+ (R02377, EC 1.1.1.202). Catalysed by 1-propanol dehydrogenase: Y193_09905.
  Propanal => Propanoyl-CoA. Propanal + NAD+ + CoA <=> Propanoyl-CoA + NADH + H+ (R09097, EC 1.2.1.87). Catalysed by propionaldehyde dehydrogenase: Y193_09910.
  (S)-Lactate <=> Lactoyl-CoA. Lactoyl-CoA + Propanoate <=> (S)-Lactate + Propanoyl-CoA (R01449, EC 2.8.3.1). Catalysed by propionate CoA-transferase: Y193_04630.
